A KEGG organism pathway
Organism: Helicobacter pylori oki828 (Prokaryotes > Bacteria > Campylobacterota > Helicobacter)
The steps and any description are KEGG's general ones. This genome's genes are matched to them by orthology.

Interactions and regulation (reference wiring, genes placed by orthology):
Key: -> activation, -| inhibition, => induced expression, =| repressed expression, --- binding, -+- dissociation, ..> indirect effect, -/- lost interaction, ... state change.
HPOKI828_04060 [moaD] -> HPOKI828_04055 [MOCS2B]

Genes:
HPOKI828_01185: cysteine desulfarase [K04487; EC 2.8.1.7]
HPOKI828_06765: thiouridylase [K00566; EC 2.8.1.13]
HPOKI828_07985: ATP-binding protein [K00566; EC 2.8.1.13]
HPOKI828_04055: molybdenum cofactor biosynthesis protein MoaE [K03635; EC 2.8.1.12]
HPOKI828_03895: molybdenum cofactor biosynthesis protein MoeA [K03639; EC 4.1.99.22]
HPOKI828_04060: molybdenum cofactor biosynthesis protein MoaD [K03636]
HPOKI828_04045: molybdenum cofactor biosynthesis protein C [K03637; EC 4.6.1.17]
HPOKI828_04050: molybdopterin adenylyltransferase [K03831; EC 2.7.7.75]

This pathway is Sulfur relay system - Helicobacter pylori oki828.
KEGG pathway hpyh04122
Class: Genetic Information Processing > Folding, sorting and degradation
